One subsystem of 1807752.0 (lanl/friendlyNets), a genome-scale metabolic model of Bacteroidales bacterium H4: 12 reactions and 12 genes.
The model file names no subsystems; reactions are grouped by the subsystem or pathway that their identifiers have in BiGG, VMH, KEGG or MetaCyc, so a group may be only a fragment of its pathway.

1. 5-Amino-2-oxopentanoate:2-oxoglutarate aminotransferase, EC 2.6.1.9
   2-Oxoglutarate + L-histidinol-phosphate <=> imidazole acetol-phosphate + L-Glutamate  (cytosol)
   Genes: MDA3823002.1

2. 5-Formiminotetrahydrofolate:L-glutamate N-formiminotransferase, EC 2.1.2.5
   L-Glutamate + 5-Formiminotetrahydrofolate <=> Tetrahydrofolate + N-Formimino-L-glutamate  (cytosol)
   Genes: MDA3821467.1 or MDA3821467.1

3. 1-(5-phospho-D-ribosyl)-ATP:diphosphate phospho-alpha-D-ribosyl-transferase, EC 2.4.2.17
   ATP + PRPP => Phosphoribosyl-ATP + PPi + H+  (cytosol)
   Genes: MDA3823000.1

4. L-Histidinol-phosphate phosphohydrolase, EC 3.1.3.15
   H2O + L-histidinol-phosphate => L-Histidinol + Phosphate  (cytosol)
   Genes: MDA3821392.1

5. L-Histidinol:NAD+ oxidoreductase, EC 1.1.1.23
   NAD + L-Histidinol <=> L-Histidinal + NADH + H+  (cytosol)
   Genes: MDA3823001.1 or MDA3822472.1

6. L-Histidinal:NAD+ oxidoreductase, EC 1.1.1.23
   H2O + NAD + L-Histidinal => NADH + 2 H+ + L-Histidine  (cytosol)
   Genes: MDA3823001.1 or MDA3822472.1

7. L-histidine ammonia-lyase (urocanate-forming), EC 4.3.1.3
   L-Histidine => Urocanate + NH3  (cytosol)
   Genes: MDA3822280.1

8. 4,5-Dihydro-4-oxo-5-imidazolepropanoate hydro-lyase, EC 4.2.1.49
   H+ + 4-Imidazolone-5-propanoate <=> H2O + Urocanate  (cytosol)
   Genes: MDA3823828.1 or MDA3822622.1

9. N-(5'-Phospho-D-ribosylformimino)-5-amino-1- (5''-phospho-D-ribosyl)-4-imidazolecarboxamide ketol-isomerase, EC 5.3.1.16
   phosphoribosylformiminoaicar-phosphate + H+ <=> phosphoribulosylformimino-AICAR-phosphate  (cytosol)
   Genes: MDA3821391.1

10. 4-imidazolone-5-propanoate amidohydrolase, EC 3.5.2.7
   4-Imidazolone-5-propanoate + H2O + H+ => N-Formimino-L-glutamate  (cytosol)
   Genes: MDA3821468.1

11. Imidazole acetaldehyde:NAD+ oxidoreductase, EC 1.2.1.3
   Imidazole acetaldehyde + H2O + NAD => 4-Imidazoleacetate + NADH + 2 H+  (cytosol)
   Genes: MDA3824290.1

12. D-erythro-1-(Imidazol-4-yl)glycerol 3-phosphate hydro-lyase, EC 4.2.1.19
   D-erythro-imidazol-glycerol-phosphate => H2O + imidazole acetol-phosphate  (cytosol)
   Genes: MDA3821392.1

Genes: MDA3823002.1, MDA3822280.1, MDA3823000.1, MDA3821392.1, MDA3823001.1, MDA3822472.1, MDA3821391.1, MDA3821468.1, MDA3824290.1, MDA3823828.1, MDA3822622.1, MDA3821467.1

Subsystem: Histidine metabolism